Pyrimidine catabolism in Pseudomonas putida ND6
Subsystem of AGORA2 Pseudomonas putida ND6, a genome-scale metabolic model of Pseudomonas putida ND6, version 2.01. It holds 16 reactions and 10 genes.
Reactions are grouped by the subsystem they have in other AGORA2 strains.

1. Cytosine Deaminase, EC 3.5.4.1
   cytosine + H2O + H+ => Ammonium + uracil  (cytoplasm)
   Genes: YSA_RS27490

2. Dihydropyrimidinase (5, 6-Dihydrouracil), EC 3.5.2.2
   5,6-dihydrouracil + H2O => N-carbamoyl-beta-alaninate + H+  (cytoplasm)
   Genes: YSA_RS22625

3. B-Ureidopropionase, EC 3.5.1.6
   N-carbamoyl-beta-alaninate + H2O + 2 H+ => beta-alanine + CO2 + Ammonium  (cytoplasm)
   Genes: YSA_RS22635

4. Dihydropyrimidinase (Dihydrothymine), EC 3.5.2.2
   5,6-dihydrothymine + H2O => 3-Ureidoisobutyrate + H+  (cytoplasm)
   Genes: YSA_RS22625

5. Beta-Ureidopropionase (D-3-Amino-Isobutanoate Forming)
   3-Ureidoisobutyrate + H2O + 2 H+ => D-3-Amino-isobutanoate + CO2 + Ammonium  (cytoplasm)
   Genes: YSA_RS22635

6. Dihydrothymin Dehydrogenase (NADP), EC 1.3.1.2
   5,6-dihydrothymine + NADP+ <=> H+ + NADPH + Thymine  (cytoplasm)
   Genes: YSA_RS22615

7. Thymidine Phosphorylase, EC 2.4.2.2, 2.4.2.4
   phosphate + Thymidine <=> 2-Deoxy-D-ribose 1-phosphate + Thymine  (cytoplasm)
   Genes: YSA_RS17310

8. dihydrouracil dehydrogenase (NADP) irreversible
   5,6-dihydrouracil + NADP+ => H+ + NADPH + uracil  (cytoplasm)
   Genes: YSA_RS22615

9. DUTP Diphosphatase, EC 3.6.1.-, 3.6.1.23, 3.6.1.9
   dUTP + H2O => dUMP + H+ + Diphosphate  (cytoplasm)
   Genes: YSA_RS12655

10. 5-Nucleotidase (dUMP), EC 3.1.3.5, 3.1.3.89
   dUMP + H2O => Deoxyuridine + phosphate  (cytoplasm)
   Genes: YSA_RS01785 or YSA_RS07695 or YSA_RS06940

11. 5-Methylcytosine aminohydrolase, EC 3.5.4.1
   5-Methylcytosine + H2O + H+ => Ammonium + Thymine  (cytoplasm)
   Genes: YSA_RS27490

12. 5-Nucleotidase (dCMP), EC 3.1.3.5, 3.1.3.89
   dCMP + H2O => Deoxycytidine + phosphate  (cytoplasm)
   Genes: YSA_RS01785 or YSA_RS07695

13. 5-Nucleotidase (CMP), EC 3.1.3.5, 3.1.3.91
   CMP + H2O => Cytidine + phosphate  (cytoplasm)
   Genes: YSA_RS01785 or YSA_RS07695

14. 5-Nucleotidase (dTMP), EC 3.1.3.35, 3.1.3.5, 3.1.3.89
   dTMP + H2O => phosphate + Thymidine  (cytoplasm)
   Genes: YSA_RS01785 or YSA_RS07695

15. P1,P4-Bis(5-nucleosyl)-tetraphosphate nucleotidohydrolase, EC 3.6.1.17
   H2O + P1,P4-Bis(5-uridyl) tetraphosphate; UppppU <=> 2 H+ + UMP + UTP  (cytoplasm)
   Genes: YSA_RS15320

16. 5-Nucleotidase (UMP), EC 3.1.3.5
   H2O + UMP => phosphate + Uridine  (cytoplasm)
   Genes: YSA_RS07695 or YSA_RS01785

Genes: YSA_RS22635, YSA_RS27490, YSA_RS22625, YSA_RS22615, YSA_RS12655, YSA_RS01785, YSA_RS07695, YSA_RS06940, YSA_RS17310, YSA_RS15320